One subsystem of Generated by homology with MetaCyc database (JunGeng/Microbiota-D3), a genome-scale metabolic model of Faecalibacterium prausnitzii: 7 reactions and 6 genes.

1. 2,3-bisphosphoglycerate-independent phosphoglycerate mutase;2,3-bisphosphoglycerate-dependent phosphoglycerate mutase;cofactor-independent phosphoglycerate mutase, EC 5.4.2.12
   2-phospho-D-glycerate <=> 3-phospho-D-glycerate  (system)
   Genes: WP_005931058.1
   Rhea 15904; KEGG R01518

2. enolase;phosphoglycerate enolase;phosphopyruvate hydratase, EC 4.2.1.11
   2-phospho-D-glycerate <=> phosphoenolpyruvate + H2O  (system)
   Genes: WP_005931378.1
   Rhea 10167; KEGG R00658

3. pyruvate kinase, EC 2.7.1.40
   ADP + phosphoenolpyruvate + H+ => ATP + pyruvate  (system)
   Genes: WP_005931050.1
   Rhea 18157; KEGG R00200

4. transketolase;D-fructose 6-phosphate:D-glyceraldehyde-3-phosphate glycolaldehydetransferase, EC 2.2.1.1
   D-erythrose 4-phosphate + D-xylulose 5-phosphate <=> beta-D-fructofuranose 6-phosphate + D-glyceraldehyde 3-phosphate  (system)
   Genes: WP_035393178.1
   Rhea 27629; KEGG R01830, R01067

5. transketolase;sedoheptulose-7-phosphate:D-glyceraldehyde-3-phosphate glycoaldehyde transferase, EC 2.2.1.1
   Sedoheptulose7-phosphate + D-glyceraldehyde 3-phosphate <=> ribose-5-phosphate + D-xylulose 5-phosphate  (system)
   Genes: WP_035393178.1
   Rhea 10511; KEGG R01641

6. ribose-5-phosphate isomerase;ribose-5-phosphate isomerase A;ribose 5-phosphate isomerase, EC 5.3.1.6
   ribose-5-phosphate <=> D-ribulose 5-phosphate  (system)
   Genes: WP_005931511.1
   Rhea 14660; KEGG R01056

7. ribulose-phosphate 3-epimerase;ribulose phosphate 3-epimerase;pentose-5-phosphate 3-epimerase, EC 5.1.3.1
   D-ribulose 5-phosphate <=> D-xylulose 5-phosphate  (system)
   Genes: WP_005934699.1
   Rhea 13680; KEGG R01529

Genes: WP_005931058.1, WP_035393178.1, WP_005931378.1, WP_005934699.1, WP_005931511.1, WP_005931050.1

Subsystem: Rubisco shunt